Pathway: Metabolic pathways - Agathobacter rectalis DSM 17629 (part 4 of 4)
KEGG pathway ert01100
Organism: Agathobacter rectalis DSM 17629 (Prokaryotes > Bacteria > Clostridia > Agathobacter)
Projected from a reference pathway through KEGG orthologs, so not all of it need apply to this organism.

Further reactions:
- dUMP <=> dCMP. dCMP + H2O <=> dUMP + Ammonia (R01663, EC 3.5.4.12). Catalysed by dCMP deaminase: EUR_30520.
- dUTP <=> UTP. UTP + Formate <=> dUTP + CO2 + H2O (R11635, EC 1.1.98.6). Catalysed by ribonucleoside-triphosphate reductase (formate): EUR_27310.
- CTP <=> dCTP. CTP + Formate <=> dCTP + CO2 + H2O (R11636, EC 1.1.98.6). Catalysed by ribonucleoside-triphosphate reductase (formate): EUR_27310.
- L-Serine <=> 5,10-Methylenetetrahydromethanopterin. L-Serine + 5,6,7,8-Tetrahydromethanopterin <=> 5,10-Methylenetetrahydromethanopterin + Glycine + H2O (R09099, EC 2.1.2.1). Catalysed by glycine hydroxymethyltransferase: EUR_09170, EUR_21270.
- Chitobiose <=> N-Acetyl-D-glucosamine. Chitobiose + H2O <=> 2 N-Acetyl-D-glucosamine (R00022, EC 3.2.1.52). Catalysed by beta-N-acetylhexosaminidase: EUR_25010.
- Chitobiose <=> N-Acetyl-alpha-D-glucosamine 1-phosphate. Chitobiose + Orthophosphate <=> N-Acetyl-D-glucosamine + N-Acetyl-alpha-D-glucosamine 1-phosphate (R09942, EC 2.4.1.280). Catalysed by N,N'-diacetylchitobiose phosphorylase: EUR_24610.
- Hydroxyproline <=> L-1-Pyrroline-3-hydroxy-5-carboxylate. Hydroxyproline + NAD+ <=> L-1-Pyrroline-3-hydroxy-5-carboxylate + NADH + H+ (R03291, EC 1.5.1.2). Catalysed by pyrroline-5-carboxylate reductase: EUR_22540.
- Hydroxyproline <=> L-1-Pyrroline-3-hydroxy-5-carboxylate. Hydroxyproline + NADP+ <=> L-1-Pyrroline-3-hydroxy-5-carboxylate + NADPH + H+ (R03293, EC 1.5.1.2). Catalysed by pyrroline-5-carboxylate reductase: EUR_22540.
- alpha-D-Ribose 1-phosphate <=> D-Ribose 5-phosphate (R01057, EC 5.4.2.2, 5.4.2.7). Catalysed by phosphoglucomutase: EUR_25390; phosphopentomutase: EUR_31930.
- UMP <=> UTP. UTP + H2O <=> UMP + Diphosphate (R00662, EC 3.6.1.-). Catalysed by nucleoside triphosphate pyrophosphatase: EUR_05230.
- UMP <=> Uracil. UMP + Diphosphate <=> Uracil + 5-Phospho-alpha-D-ribose 1-diphosphate (R00966, EC 2.4.2.9). Catalysed by uracil phosphoribosyltransferase: EUR_30510.
- UMP <=> Uridine. UTP + Uridine <=> UDP + UMP (R00967). Catalysed by uridine kinase: EUR_27700.
- UMP <=> Uridine. GTP + Uridine <=> GDP + UMP (R00968, EC 2.7.1.48). Catalysed by uridine kinase: EUR_27700.
- UMP <=> Uridine. ITP + Uridine <=> IDP + UMP (R00970). Catalysed by uridine kinase: EUR_27700.
- UMP <=> Uridine. dGTP + Uridine <=> dGDP + UMP (R01880). Catalysed by uridine kinase: EUR_27700.
- UMP <=> Uridine. dTTP + Uridine <=> dTDP + UMP (R02097). Catalysed by uridine kinase: EUR_27700.
- UMP <=> Uridine. dCTP + Uridine <=> dCDP + UMP (R02327). Catalysed by uridine kinase: EUR_27700.
- UMP <=> Uridine. dUTP + Uridine <=> dUDP + UMP (R02332). Catalysed by uridine kinase: EUR_27700.
- Thiamin diphosphate <=> Thiamin monophosphate. Thiamin diphosphate + H2O <=> Thiamin monophosphate + Orthophosphate (R00615, EC 3.6.1.-). Catalysed by ribosome biogenesis GTPase / thiamine phosphate phosphatase: EUR_27860.
- Thiamin diphosphate <=> Thiamin triphosphate. Thiamin diphosphate + ADP <=> Thiamin triphosphate + AMP (R11319, EC 2.7.4.3). Catalysed by adenylate kinase: EUR_00900.
- Carboxynorspermidine <=> Norspermidine. Carboxynorspermidine <=> Norspermidine + CO2 (R09082, EC 4.1.1.96). Catalysed by carboxynorspermidine decarboxylase: EUR_04870.
- meso-2,6-Diaminoheptanedioate <=> UDP-N-acetylmuramoyl-L-alanyl-gamma-D-glutamyl-meso-2,6-diaminopimelate. ATP + UDP-N-acetylmuramoyl-L-alanyl-D-glutamate + meso-2,6-Diaminoheptanedioate <=> ADP + Orthophosphate + UDP-N-acetylmuramoyl-L-alanyl-gamma-D-glutamyl-meso-2,6-diaminopimelate (R02788, EC 6.3.2.13). Catalysed by UDP-N-acetylmuramoyl-L-alanyl-D-glutamate--2,6-diaminopimelate ligase: EUR_09830.
- UDP-N-acetylmuramoyl-L-alanyl-gamma-D-glutamyl-meso-2,6-diaminopimelate <=> UDP-N-acetylmuramoyl-L-alanyl-D-glutamyl-6-carboxy-L-lysyl-D-alanyl-D-alanine. ATP + UDP-N-acetylmuramoyl-L-alanyl-gamma-D-glutamyl-meso-2,6-diaminopimelate + D-Alanyl-D-alanine <=> ADP + Orthophosphate + UDP-N-acetylmuramoyl-L-alanyl-D-glutamyl-6-carboxy-L-lysyl-D-alanyl-D-alanine (R04617, EC 6.3.2.10). Catalysed by UDP-N-acetylmuramoyl-tripeptide--D-alanyl-D-alanine ligase: EUR_08390.
- UDP-N-acetylmuramoyl-L-alanyl-D-glutamyl-6-carboxy-L-lysyl-D-alanyl-D-alanine <=> Undecaprenyl-diphospho-N-acetylmuramoyl-L-alanyl-D-glutamyl-meso-2,6-diaminopimeloyl-D-alanyl-D-alanine. UDP-N-acetylmuramoyl-L-alanyl-D-glutamyl-6-carboxy-L-lysyl-D-alanyl-D-alanine + di-trans,poly-cis-Undecaprenyl phosphate <=> UMP + Undecaprenyl-diphospho-N-acetylmuramoyl-L-alanyl-D-glutamyl-meso-2,6-diaminopimeloyl-D-alanyl-D-alanine (R05630, EC 2.7.8.13). Catalysed by phospho-N-acetylmuramoyl-pentapeptide-transferase: EUR_22850.
- Undecaprenyl-diphospho-N-acetylmuramoyl-L-alanyl-D-glutamyl-meso-2,6-diaminopimeloyl-D-alanyl-D-alanine <=> Undecaprenyl-diphospho-N-acetylmuramoyl-(N-acetylglucosamine)-L-alanyl-D-glutamyl-meso-2,6-diaminopimeloyl-D-alanyl-D-alanine. Undecaprenyl-diphospho-N-acetylmuramoyl-L-alanyl-D-glutamyl-meso-2,6-diaminopimeloyl-D-alanyl-D-alanine + UDP-N-acetyl-alpha-D-glucosamine <=> Undecaprenyl-diphospho-N-acetylmuramoyl-(N-acetylglucosamine)-L-alanyl-D-glutamyl-meso-2,6-diaminopimeloyl-D-alanyl-D-alanine + UDP (R05032, EC 2.4.1.227). Catalysed by UDP-N-acetylglucosamine--N-acetylmuramyl-(pentapeptide) pyrophosphoryl-undecaprenol N-acetylglucosamine transferase: EUR_28900.
- Sucrose <=> D-Glucose + D-Fructose. Sucrose + H2O <=> D-Fructose + D-Glucose (R00801, EC 3.2.1.10, 3.2.1.20, 3.2.1.26). Catalysed by oligo-1,6-glucosidase: EUR_19480; alpha-glucosidase: EUR_01450; beta-fructofuranosidase: EUR_31590, EUR_31800.
- Sucrose <=> D-Glucose 1-phosphate. Sucrose + Orthophosphate <=> D-Fructose + D-Glucose 1-phosphate (R00803, EC 2.4.1.7). Catalysed by sucrose phosphorylase: EUR_01360.
- Cellobiose <=> D-Glucose. Cellobiose + H2O <=> 2 D-Glucose (R00306, EC 3.2.1.21). Catalysed by beta-glucosidase: EUR_17040, EUR_20760, EUR_24580.
- Cellobiose <=> D-Glucose 1-phosphate. Cellobiose + Orthophosphate <=> D-Glucose 1-phosphate + D-Glucose (R00952, EC 2.4.1.20). Catalysed by cellobiose phosphorylase: EUR_20990, EUR_24620.
- Cellulose <=> Cellodextrin. Cellulose + H2O <=> Cellulose + Cellodextrin (R11307, EC 3.2.1.4). Catalysed by endoglucanase: EUR_02280.
- Cellodextrin <=> Cellobiose. Cellodextrin + (n-2) H2O <=> (n-2) D-Glucose + Cellobiose (R02887, EC 3.2.1.21). Catalysed by beta-glucosidase: EUR_17040, EUR_20760, EUR_24580.
- Cellodextrin <=> Cellobiose (R11308, EC 3.2.1.4). Catalysed by endoglucanase: EUR_02280.
- beta-D-Glucoside <=> D-Glucose. beta-D-Glucoside + H2O <=> D-Glucose + ROH (R03527, EC 3.2.1.21). Catalysed by beta-glucosidase: EUR_17040, EUR_20760, EUR_24580.
- Nicotinate D-ribonucleotide <=> Nicotinate. Nicotinate D-ribonucleotide + Diphosphate + ADP + Orthophosphate <=> Nicotinate + 5-Phospho-alpha-D-ribose 1-diphosphate + ATP + H2O + H+ (R01724, EC 6.3.4.21). Catalysed by nicotinate phosphoribosyltransferase: EUR_09420, EUR_27260.
- Nicotinate <=> Nicotinamide. Nicotinamide + H2O <=> Nicotinate + Ammonia (R01268, EC 3.5.1.19). Catalysed by nicotinamidase/pyrazinamidase: EUR_27250.
- Nicotinate D-ribonucleotide <=> Deamino-NAD+. Deamino-NAD+ + H2O <=> AMP + Nicotinate D-ribonucleotide (R03004, EC 3.6.1.22). Catalysed by NAD+ diphosphatase: EUR_31990.
- Nicotinate D-ribonucleoside <=> Nicotinate. Nicotinate D-ribonucleoside + Orthophosphate <=> Nicotinate + alpha-D-Ribose 1-phosphate + H+ (R02295, EC 2.4.2.1). Catalysed by purine-nucleoside phosphorylase: EUR_31940.
- NAD+ <=> NADP+. ATP + NAD+ <=> ADP + NADP+ (R00104, EC 2.7.1.23). Catalysed by NAD+ kinase: EUR_17780.
- NAD+ <=> Nicotinamide. NAD+ + Histone N6-acetyl-L-lysine + H2O <=> Nicotinamide + Histone-L-lysine + O-Acetyl-ADP-ribose + H+ (R10633, EC 2.3.1.286). Catalysed by NAD-dependent protein deacetylase/lipoamidase: EUR_05440.
- NAD+ <=> Nicotinamide. NAD+ + Protein N6-acetyl-L-lysine + H2O <=> Nicotinamide + Protein lysine + O-Acetyl-ADP-ribose + H+ (R10634, EC 2.3.1.286). Catalysed by NAD-dependent protein deacetylase/lipoamidase: EUR_05440.
- dGDP <=> dGTP. dGTP + Pyruvate <=> dGDP + Phosphoenolpyruvate (R01858, EC 2.7.1.40). Catalysed by pyruvate kinase: EUR_05860.
- dGDP <=> dGMP. ATP + dGMP <=> ADP + dGDP (R02090, EC 2.7.4.8). Catalysed by guanylate kinase: EUR_05360, EUR_10170, EUR_12480.
- dCDP <=> dCMP. ATP + dCMP <=> ADP + dCDP (R01665, EC 2.7.4.25). Catalysed by CMP/dCMP kinase: EUR_12120, EUR_13150.
- L-Alanine <=> D-Alanine (R00401, EC 5.1.1.1). Catalysed by alanine racemase: EUR_16270.
- Indole <=> L-Tryptophan. L-Serine + Indole <=> L-Tryptophan + H2O (R00674, EC 4.2.1.20). Catalysed by tryptophan synthase alpha chain: EUR_08050; tryptophan synthase beta chain: EUR_08040.
- Pyridoxamine phosphate <=> Pyridoxamine. ATP + Pyridoxamine <=> ADP + Pyridoxamine phosphate (R02493, EC 2.7.1.35). Catalysed by pyridoxine kinase: EUR_32100.
- O-Phospho-L-serine <=> L-Cysteine. O-Phospho-L-serine + Hydrogen sulfide <=> L-Cysteine + Orthophosphate (R07274, EC 2.5.1.47). Catalysed by cysteine synthase: EUR_26550, EUR_32080.
- dTTP <=> dTMP. dTTP + H2O <=> dTMP + Diphosphate (R11323, EC 3.6.1.-). Catalysed by nucleoside triphosphate pyrophosphatase: EUR_05230.
- Biotin <=> Biotinyl-5'-AMP. ATP + Biotin <=> Diphosphate + Biotinyl-5'-AMP (R01074, EC 6.3.4.15). Catalysed by BirA family transcriptional regulator, biotin operon repressor / biotin---[acetyl-CoA-carboxylase] ligase: EUR_28940.
- Biotinyl-5'-AMP <=> Holo-[carboxylase]. Biotinyl-5'-AMP + Apo-[carboxylase] <=> AMP + Holo-[carboxylase] (R05145, EC 6.3.4.15). Catalysed by BirA family transcriptional regulator, biotin operon repressor / biotin---[acetyl-CoA-carboxylase] ligase: EUR_28940.
- Starch <=> Dextrin. Starch <=> Dextrin + Maltose (R02112, EC 3.2.1.1, 3.2.1.133). Catalysed by alpha-amylase: EUR_01860, EUR_21100; cyclomaltodextrinase / maltogenic alpha-amylase / neopullulanase: EUR_05180, EUR_14770, EUR_20480.
- Cyclomaltodextrin <=> Maltodextrin. Cyclomaltodextrin + H2O <=> Maltodextrin (R03122, EC 3.2.1.54). Catalysed by cyclomaltodextrinase / maltogenic alpha-amylase / neopullulanase: EUR_05180, EUR_14770, EUR_20480.
- Maltodextrin <=> Maltose. Maltodextrin + H2O <=> Maltose (R11262, EC 3.2.1.1, 3.2.1.133). Catalysed by alpha-amylase: EUR_01860, EUR_21100; cyclomaltodextrinase / maltogenic alpha-amylase / neopullulanase: EUR_05180, EUR_14770, EUR_20480.
- Maltose <=> D-Glucose. Maltose + H2O <=> 2 D-Glucose (R00028, EC 3.2.1.20). Catalysed by alpha-glucosidase: EUR_01450.
- Maltose <=> D-Glucose. Amylose + n D-Glucose <=> n Maltose (R05196, EC 2.4.1.25). Catalysed by 4-alpha-glucanotransferase: EUR_14230.
- Tetrahydrobiopterin <=> 7,8-Dihydrobiopterin. Tetrahydrobiopterin + NADP+ <=> 7,8-Dihydrobiopterin + NADPH + H+ (R11765, EC 1.5.1.3). Catalysed by dihydrofolate reductase: EUR_22730.
- Naringenin <=> Naringenin 7-O-beta-D-glucoside. Naringenin 7-O-beta-D-glucoside + H2O <=> Naringenin + beta-D-Glucose (R13081, EC 3.2.1.21). Catalysed by beta-glucosidase: EUR_17040, EUR_20760, EUR_24580.
- (S)-4-Hydroxymandelonitrile <=> Dhurrin. Dhurrin + H2O <=> (S)-4-Hydroxymandelonitrile + beta-D-Glucose (R10035, EC 3.2.1.21). Catalysed by beta-glucosidase: EUR_17040, EUR_20760, EUR_24580.
- Molybdoenzyme molybdenum cofactor <=> Cytidylyl molybdenum cofactor. Molybdoenzyme molybdenum cofactor + CTP <=> Cytidylyl molybdenum cofactor + Diphosphate (R11582, EC 2.7.7.76). Catalysed by molybdenum cofactor cytidylyltransferase: EUR_06070.
- Propanoate <=> Propanoyl phosphate. ATP + Propanoate <=> ADP + Propanoyl phosphate (R01353, EC 2.7.2.1). Catalysed by acetate kinase: EUR_09670.
- D-Tagatose 6-phosphate <=> D-Tagatose 1,6-bisphosphate. D-Tagatose 6-phosphate + ATP <=> D-Tagatose 1,6-bisphosphate + ADP (R03236, EC 2.7.1.11). Catalysed by 6-phosphofructokinase 1: EUR_20890; ATP-dependent phosphofructokinase / diphosphate-dependent phosphofructokinase: EUR_28010, EUR_32140.
- D-Tagatose 6-phosphate <=> D-Tagatose 1,6-bisphosphate. CTP + D-Tagatose 6-phosphate <=> CDP + D-Tagatose 1,6-bisphosphate (R03237, EC 2.7.1.11). Catalysed by 6-phosphofructokinase 1: EUR_20890.
- D-Tagatose 6-phosphate <=> D-Tagatose 1,6-bisphosphate. UTP + D-Tagatose 6-phosphate <=> UDP + D-Tagatose 1,6-bisphosphate (R03238, EC 2.7.1.11). Catalysed by 6-phosphofructokinase 1: EUR_20890.
- D-Tagatose 6-phosphate <=> D-Tagatose 1,6-bisphosphate. ITP + D-Tagatose 6-phosphate <=> IDP + D-Tagatose 1,6-bisphosphate (R03239, EC 2.7.1.11). Catalysed by 6-phosphofructokinase 1: EUR_20890.
- Agmatine <=> N-Carbamoylputrescine. Agmatine + H2O <=> N-Carbamoylputrescine + Ammonia (R01416, EC 3.5.3.12). Catalysed by agmatine deiminase: EUR_04880.
- N-Carbamoylputrescine <=> Putrescine. N-Carbamoylputrescine + H2O <=> Putrescine + CO2 + Ammonia (R01152, EC 3.5.1.53). Catalysed by N-carbamoylputrescine amidase: EUR_04890.
- Putrescine <=> N-Acetylputrescine. Acetyl-CoA + Putrescine <=> CoA + N-Acetylputrescine (R01154, EC 2.3.1.57). Catalysed by diamine N-acetyltransferase: EUR_21790.
- Carboxyspermidine <=> Spermidine. Carboxyspermidine <=> Spermidine + CO2 (R09081, EC 4.1.1.96). Catalysed by carboxynorspermidine decarboxylase: EUR_04870.
- Agmatine <=> N1-[(S)-3-amino-3-carboxypropyl]agmatine. N1-[(S)-3-amino-3-carboxypropyl]agmatine + NADP+ + H2O <=> Agmatine + L-Aspartate 4-semialdehyde + NADPH + H+ (R13291, EC 1.5.1.55). Catalysed by carboxyaminopropylagmatine dehydrogenase: EUR_04860.
- N1-[(S)-3-amino-3-carboxypropyl]agmatine <=> N1-(3-Aminopropyl)agmatine. N1-[(S)-3-amino-3-carboxypropyl]agmatine <=> N1-(3-Aminopropyl)agmatine + CO2 (R13284, EC 4.1.1.127). Catalysed by carboxyaminopropylagmatine decarboxylase: EUR_04870.
- 3'-Phosphoadenylyl sulfate <=> Adenylyl sulfate. 3'-Phosphoadenylyl sulfate + H2O <=> Adenylyl sulfate + Orthophosphate (R00508, EC 3.1.3.7). Catalysed by bifunctional oligoribonuclease and PAP phosphatase NrnA: EUR_15850.
- UDP-L-arabinose <=> UDP-L-arabinofuranose (R09009, EC 5.4.99.9). Catalysed by UDP-galactopyranose mutase: EUR_25100.
- Arabinan <=> L-Arabinose. Arabinan + H2O <=> Arabinan + L-Arabinose (R01762, EC 3.2.1.55). Catalysed by alpha-L-arabinofuranosidase: EUR_26750.
- Lactose <=> alpha-D-Glucose + D-Galactose. Lactose + H2O <=> alpha-D-Glucose + D-Galactose (R01678, EC 3.2.1.23). Catalysed by beta-galactosidase: EUR_16730, EUR_16870, EUR_16880, EUR_23330.
- Raffinose <=> Sucrose. Raffinose + H2O <=> D-Galactose + Sucrose (R01103, EC 3.2.1.22). Catalysed by alpha-galactosidase: EUR_01350.
- Raffinose <=> Melibiose. Raffinose + H2O <=> Melibiose + D-Fructose (R02410, EC 3.2.1.26). Catalysed by beta-fructofuranosidase: EUR_31590, EUR_31800.
- Melibiose <=> D-Glucose. Melibiose + H2O <=> D-Galactose + D-Glucose (R01101, EC 3.2.1.22). Catalysed by alpha-galactosidase: EUR_01350.
- Stachyose <=> D-Gal alpha 1->6D-Gal alpha 1->6D-Glucose. Stachyose + H2O <=> D-Gal alpha 1->6D-Gal alpha 1->6D-Glucose + D-Fructose (R03635, EC 3.2.1.26). Catalysed by beta-fructofuranosidase: EUR_31590, EUR_31800.
- D-Gal alpha 1->6D-Gal alpha 1->6D-Glucose <=> D-Galactose. D-Gal alpha 1->6D-Gal alpha 1->6D-Glucose + H2O <=> D-Galactose + Melibiose (R05549, EC 3.2.1.22). Catalysed by alpha-galactosidase: EUR_01350.
- Raffinose <=> Stachyose. Stachyose + H2O <=> Raffinose + D-Galactose (R03634, EC 3.2.1.22). Catalysed by alpha-galactosidase: EUR_01350.
- sn-Glycerol 3-phosphate <=> Glycerone phosphate. sn-Glycerol 3-phosphate + NAD+ <=> Glycerone phosphate + NADH + H+ (R00842, EC 1.1.1.94). Catalysed by glycerol-3-phosphate dehydrogenase (NAD(P)+): EUR_18540.
- sn-Glycerol 3-phosphate <=> Glycerone phosphate. sn-Glycerol 3-phosphate + NADP+ <=> Glycerone phosphate + NADPH + H+ (R00844, EC 1.1.1.94). Catalysed by glycerol-3-phosphate dehydrogenase (NAD(P)+): EUR_18540.
- sn-Glycerol 3-phosphate <=> Glycerol. ATP + Glycerol <=> ADP + sn-Glycerol 3-phosphate (R00847, EC 2.7.1.30). Catalysed by glycerol kinase: EUR_25580.
- sn-Glycerol 3-phosphate <=> Glycerone phosphate. sn-Glycerol 3-phosphate + FAD <=> Glycerone phosphate + FADH2 (R00848, EC 1.1.5.3). Catalysed by glycerol-3-phosphate dehydrogenase: EUR_25590.
- sn-Glycerol 3-phosphate <=> 1-Acyl-sn-glycerol 3-phosphate. Acyl phosphate + sn-Glycerol 3-phosphate <=> 1-Acyl-sn-glycerol 3-phosphate + Orthophosphate (R12241, EC 2.3.1.275). Catalysed by acyl phosphate:glycerol-3-phosphate acyltransferase: EUR_16660, EUR_18550.
- 1,2-Diacyl-sn-glycerol <=> Phosphatidate. ATP + 1,2-Diacyl-sn-glycerol <=> ADP + Phosphatidate (R02240, EC 2.7.1.107). Catalysed by diacylglycerol kinase (ATP): EUR_02880.
- 1,2-Diacyl-sn-glycerol <=> 1,2-Diacyl-3-alpha-D-glucosyl-sn-glycerol. UDP-glucose + 1,2-Diacyl-sn-glycerol <=> UDP + 1,2-Diacyl-3-alpha-D-glucosyl-sn-glycerol (R10850, EC 2.4.1.337). Catalysed by 1,2-diacylglycerol 3-alpha-glucosyltransferase: EUR_08530.
- N-Acetyl-D-glucosamine 6-phosphate <=> D-Glucosamine 6-phosphate. N-Acetyl-D-glucosamine 6-phosphate + H2O <=> D-Glucosamine 6-phosphate + Acetate (R02059, EC 3.5.1.25). Catalysed by N-acetylglucosamine-6-phosphate deacetylase: EUR_08680.
- Ethylene glycol <=> Glycolaldehyde. Ethylene glycol + NAD+ <=> Glycolaldehyde + NADH + H+ (R01781, EC 1.1.1.77). Catalysed by lactaldehyde reductase: EUR_21180.
- Lactosylceramide <=> Globotriaosylceramide. H2O + Globotriaosylceramide <=> D-Galactose + Lactosylceramide (R05961, EC 3.2.1.22). Catalysed by alpha-galactosidase: EUR_01350.
- CDP-diacylglycerol <=> Phosphatidylglycerophosphate. CDP-diacylglycerol + sn-Glycerol 3-phosphate <=> CMP + Phosphatidylglycerophosphate (R01801, EC 2.7.8.5). Catalysed by CDP-diacylglycerol---glycerol-3-phosphate 3-phosphatidyltransferase: EUR_12510.
- Phosphatidylglycerophosphate <=> Phosphatidylglycerol. Phosphatidylglycerophosphate + H2O <=> Phosphatidylglycerol + Orthophosphate (R02029, EC 3.1.3.27). Catalysed by phosphatidylglycerophosphatase: EUR_10240.
- Cardiolipin <=> Phosphatidylglycerol. 2 Phosphatidylglycerol <=> Cardiolipin + Glycerol (R07390, EC 2.7.8.-). Catalysed by cardiolipin synthase A/B: EUR_15780, EUR_31030.
- Cardiolipin <=> Phosphatidylglycerol. Phosphatidylglycerol + Phosphatidylethanolamine <=> Cardiolipin + Ethanolamine (R11062, EC 2.7.8.-). Catalysed by cardiolipin synthase C: EUR_05190.
- D-Glucose 6-phosphate <=> D-Glucose. ATP + D-Glucose <=> ADP + D-Glucose 6-phosphate (R00299, EC 2.7.1.2). Catalysed by glucokinase: EUR_08420.
- D-Glucose 6-phosphate <=> D-Fructose 6-phosphate (R00771, EC 5.3.1.9). Catalysed by glucose-6-phosphate isomerase: EUR_31320.
- Lactosylceramide <=> Glucosylceramide. Lactosylceramide + H2O <=> Glucosylceramide + D-Galactose (R03355, EC 3.2.1.23). Catalysed by beta-galactosidase: EUR_16730, EUR_16870, EUR_16880, EUR_23330.
- Cys-Gly <=> Glycine + L-Cysteine. Cys-Gly + H2O <=> L-Cysteine + Glycine (R00899, EC 3.4.13.-). Catalysed by dipeptidase D: EUR_19460.
- R-S-Cysteinylglycine <=> S-Substituted L-cysteine. R-S-Cysteinylglycine + H2O <=> S-Substituted L-cysteine + Glycine (R04951, EC 3.4.13.-). Catalysed by dipeptidase D: EUR_19460.
- Nitroalkane <=> Nitrite. Ethylnitronate + Oxygen + Reduced FMN <=> Acetaldehyde + Nitrite + FMN + H2O (R00025, EC 1.13.12.16). Catalysed by nitronate monooxygenase: EUR_03020.
- (R,R)-Tartaric acid <=> Oxaloacetate. (R,R)-Tartaric acid <=> Oxaloacetate + H2O (R00339, EC 4.2.1.32). Catalysed by L(+)-tartrate dehydratase alpha subunit: EUR_06780; L(+)-tartrate dehydratase beta subunit: EUR_06790.
- L-Asparagine <=> L-Aspartate. ATP + L-Aspartate + Ammonia <=> AMP + Diphosphate + L-Asparagine (R00483, EC 6.3.1.1). Catalysed by aspartate--ammonia ligase: EUR_23140.
- L-Asparagine <=> L-Aspartate. ATP + L-Aspartate + L-Glutamine + H2O <=> AMP + Diphosphate + L-Asparagine + L-Glutamate (R00578, EC 6.3.5.4). Catalysed by asparagine synthase (glutamine-hydrolysing): EUR_30780.
- ITP <=> IMP. ITP + H2O <=> IMP + Diphosphate (R00720, EC 3.6.1.66). Catalysed by XTP/dITP diphosphohydrolase: EUR_19690.
- D-Sorbitol <=> D-Fructose. D-Sorbitol + NAD+ <=> D-Fructose + NADH + H+ (R00875, EC 1.1.1.14). Catalysed by L-iditol 2-dehydrogenase: EUR_10430.
- ADP-ribose <=> D-Ribose 5-phosphate. ADP-ribose + H2O <=> AMP + D-Ribose 5-phosphate (R01054, EC 3.6.1.13, 3.6.1.-). Catalysed by ADP-ribose diphosphatase: EUR_17930.
- O-Acetyl-L-homoserine <=> L-Homocysteine. O-Acetyl-L-homoserine + Hydrogen sulfide <=> L-Homocysteine + Acetate (R01287, EC 2.5.1.49). Catalysed by O-acetylhomoserine (thiol)-lyase: EUR_10160, EUR_19510, EUR_19630.
- 1,4-beta-D-Xylan <=> D-Xylose. D-Xylose + 1,4-beta-D-Xylan <=> 1,4-beta-D-Xylan + H2O (R01433, EC 3.2.1.37). Catalysed by xylan 1,4-beta-xylosidase: EUR_20740.
- Cob(I)alamin <=> Cobamide coenzyme. ATP + Cob(I)alamin <=> Triphosphate + Cobamide coenzyme (R01492, EC 2.5.1.17). Catalysed by cob(I)alamin adenosyltransferase: EUR_26050.
- (R)-S-Lactoylglutathione <=> (R)-Lactate. (R)-S-Lactoylglutathione + H2O <=> Glutathione + (R)-Lactate (R01736, EC 3.1.2.6). Catalysed by hydroxyacylglutathione hydrolase: EUR_08440.
- O-Acetyl-L-homoserine <=> L-Homoserine. Acetyl-CoA + L-Homoserine <=> CoA + O-Acetyl-L-homoserine (R01776, EC 2.3.1.31). Catalysed by homoserine O-succinyltransferase/O-acetyltransferase: EUR_17880.
- O-Acetyl-L-homoserine <=> L-Homocysteine. O-Acetyl-L-homoserine + Thiosulfate + Thioredoxin + H+ <=> L-Homocysteine + Sulfite + Thioredoxin disulfide + Acetate (R02026). Catalysed by O-acetylhomoserine (thiol)-lyase: EUR_10160, EUR_19510, EUR_19630.
- Propane-1,2-diol <=> (S)-Lactaldehyde. Propane-1,2-diol + NAD+ <=> (S)-Lactaldehyde + NADH + H+ (R02257, EC 1.1.1.77). Catalysed by lactaldehyde reductase: EUR_21180.
- Nicotinamide-beta-riboside <=> Nicotinamide. Nicotinamide-beta-riboside + Orthophosphate <=> Nicotinamide + alpha-D-Ribose 1-phosphate (R02294, EC 2.4.2.1). Catalysed by purine-nucleoside phosphorylase: EUR_31940.
- Nicotinamide D-ribonucleotide <=> NAD+. NAD+ + H2O <=> AMP + Nicotinamide D-ribonucleotide (R00103, EC 3.6.1.22). Catalysed by NAD+ diphosphatase: EUR_31990.
- Nicotinamide D-ribonucleotide <=> NAD+. ATP + Nicotinamide D-ribonucleotide <=> Diphosphate + NAD+ (R00137, EC 2.7.7.18). Catalysed by nicotinate-nucleotide adenylyltransferase: EUR_12730.
- Deoxycytidine <=> Deoxyuridine. Deoxycytidine + H2O <=> Deoxyuridine + Ammonia (R02485, EC 3.5.4.5). Catalysed by cytidine deaminase: EUR_31910.
- Deoxyuridine <=> Uracil. Deoxyuridine + Orthophosphate <=> Uracil + 2-Deoxy-D-ribose 1-phosphate (R02484, EC 2.4.2.3, 2.4.2.1). Catalysed by uridine phosphorylase: EUR_31890; purine-nucleoside phosphorylase: EUR_31940.
- (R)-S-Lactoylglutathione <=> Methylglyoxal. (R)-S-Lactoylglutathione <=> Glutathione + Methylglyoxal (R02530, EC 4.4.1.5). Catalysed by lactoylglutathione lyase: EUR_10420.
- beta-D-Fructose 6-phosphate <=> alpha-D-Glucose 6-phosphate. alpha-D-Glucose 6-phosphate <=> beta-D-Fructose 6-phosphate (R02740, EC 5.3.1.9). Catalysed by glucose-6-phosphate isomerase: EUR_31320.
- 2-Deoxy-D-ribose 1-phosphate <=> 2-Deoxy-D-ribose 5-phosphate (R02749, EC 5.4.2.7). Catalysed by phosphopentomutase: EUR_31930.
- 3-Oxoacyl-[acyl-carrier protein] <=> (3R)-3-Hydroxyacyl-[acyl-carrier protein]. (3R)-3-Hydroxyacyl-[acyl-carrier protein] + NADP+ <=> 3-Oxoacyl-[acyl-carrier protein] + NADPH + H+ (R02767, EC 1.1.1.100). Catalysed by 3-oxoacyl-[acyl-carrier protein] reductase: EUR_06150, EUR_08150.
- (3R)-3-Hydroxyacyl-[acyl-carrier protein] <=> trans-2,3-Dehydroacyl-[acyl-carrier protein]. (3R)-3-Hydroxyacyl-[acyl-carrier protein] <=> trans-2,3-Dehydroacyl-[acyl-carrier protein] + H2O (R10208, EC 4.2.1.59). Catalysed by 3-hydroxyacyl-[acyl-carrier-protein] dehydratase: EUR_06170.
- UDP-N-acetylmuramoyl-L-alanine <=> UDP-N-acetylmuramoyl-L-alanyl-D-glutamate. ATP + UDP-N-acetylmuramoyl-L-alanine + D-Glutamate <=> ADP + Orthophosphate + UDP-N-acetylmuramoyl-L-alanyl-D-glutamate (R02783, EC 6.3.2.9). Catalysed by UDP-N-acetylmuramoylalanine--D-glutamate ligase: EUR_18210.
- UDP-N-acetylmuramoyl-L-alanyl-gamma-D-glutamyl-L-lysine <=> UDPMurNAc(oyl-L-Ala-D-gamma-Glu-L-Lys-D-Ala-D-Ala). ATP + UDP-N-acetylmuramoyl-L-alanyl-gamma-D-glutamyl-L-lysine + D-Alanyl-D-alanine <=> ADP + Orthophosphate + UDPMurNAc(oyl-L-Ala-D-gamma-Glu-L-Lys-D-Ala-D-Ala) (R04573, EC 6.3.2.10). Catalysed by UDP-N-acetylmuramoyl-tripeptide--D-alanyl-D-alanine ligase: EUR_08390.
- UDPMurNAc(oyl-L-Ala-D-gamma-Glu-L-Lys-D-Ala-D-Ala) <=> MurAc(oyl-L-Ala-D-gamma-Glu-L-Lys-D-Ala-D-Ala)-diphospho-undecaprenol. UDPMurNAc(oyl-L-Ala-D-gamma-Glu-L-Lys-D-Ala-D-Ala) + di-trans,poly-cis-Undecaprenyl phosphate <=> UMP + MurAc(oyl-L-Ala-D-gamma-Glu-L-Lys-D-Ala-D-Ala)-diphospho-undecaprenol (R05629, EC 2.7.8.13). Catalysed by phospho-N-acetylmuramoyl-pentapeptide-transferase: EUR_22850.
- MurAc(oyl-L-Ala-D-gamma-Glu-L-Lys-D-Ala-D-Ala)-diphospho-undecaprenol <=> Undecaprenyl-diphospho-N-acetylmuramoyl-(N-acetylglucosamine)-L-alanyl-gamma-D-glutamyl-L-lysyl-D-alanyl-D-alanine. MurAc(oyl-L-Ala-D-gamma-Glu-L-Lys-D-Ala-D-Ala)-diphospho-undecaprenol + UDP-N-acetyl-alpha-D-glucosamine <=> Undecaprenyl-diphospho-N-acetylmuramoyl-(N-acetylglucosamine)-L-alanyl-gamma-D-glutamyl-L-lysyl-D-alanyl-D-alanine + UDP (R05662, EC 2.4.1.227). Catalysed by UDP-N-acetylglucosamine--N-acetylmuramyl-(pentapeptide) pyrophosphoryl-undecaprenol N-acetylglucosamine transferase: EUR_28900.
- XTP <=> Xanthosine 5'-phosphate. XTP + H2O <=> Xanthosine 5'-phosphate + Diphosphate (R02720, EC 3.6.1.66). Catalysed by XTP/dITP diphosphohydrolase: EUR_19690.
- Pantetheine <=> Pantetheine 4'-phosphate. ATP + Pantetheine <=> ADP + Pantetheine 4'-phosphate (R02971, EC 2.7.1.33). Catalysed by type III pantothenate kinase: EUR_28960.
- 3-Mercaptolactate <=> Mercaptopyruvate. 3-Mercaptolactate + NAD+ <=> Mercaptopyruvate + NADH + H+ (R03104, EC 1.1.1.27). Catalysed by L-lactate dehydrogenase: EUR_27930.
- UDP-N-acetylmuramoyl-L-alanine <=> UDP-N-acetylmuramate. ATP + UDP-N-acetylmuramate + L-Alanine <=> ADP + Orthophosphate + UDP-N-acetylmuramoyl-L-alanine (R03193, EC 6.3.2.8). Catalysed by UDP-N-acetylmuramate--alanine ligase: EUR_01020.
- Carbamate <=> Carbamoyl phosphate. ATP + Carbamate <=> ADP + Carbamoyl phosphate (R01395, EC 2.7.2.2, 6.3.5.5). Catalysed by carbamate kinase: EUR_25440; carbamoyl-phosphate synthase large subunit: EUR_03500; carbamoyl-phosphate synthase small subunit: EUR_03490.
- D-Allose 6-phosphate <=> D-Allulose 6-phosphate (R09030, EC 5.3.1.6). Catalysed by ribose 5-phosphate isomerase B: EUR_10230.
- Hydrogen selenide <=> Selenophosphoric acid. ATP + Hydrogen selenide + H2O <=> AMP + Selenophosphoric acid + Orthophosphate (R03595, EC 2.7.9.3). Catalysed by selenide, water dikinase: EUR_06010.
- Glutaminyl-tRNA <=> L-Glutamine. ATP + L-Glutamine + tRNA(Gln) <=> AMP + Diphosphate + Glutaminyl-tRNA (R03652, EC 6.1.1.18). Catalysed by glutaminyl-tRNA synthetase: EUR_11810.
- Glutaminyl-tRNA <=> L-Glutamyl-tRNA(Gln). Glutaminyl-tRNA + L-Glutamate + Orthophosphate + ADP <=> L-Glutamyl-tRNA(Gln) + L-Glutamine + ATP + H2O (R03905, EC 6.3.5.7). Catalysed by aspartyl-tRNA(Asn)/glutamyl-tRNA(Gln) amidotransferase subunit A: EUR_22350; aspartyl-tRNA(Asn)/glutamyl-tRNA(Gln) amidotransferase subunit B: EUR_22360; aspartyl-tRNA(Asn)/glutamyl-tRNA(Gln) amidotransferase subunit C: EUR_22340.
- alpha-D-Galactosyl-(1->4)-beta-D-galactosyl-(1->4)-beta-D-glucosyl-(1<->1)-ceramide <=> Lactosylceramide. alpha-D-Galactosyl-(1->4)-beta-D-galactosyl-(1->4)-beta-D-glucosyl-(1<->1)-ceramide + H2O <=> D-Galactose + Lactosylceramide (R03618, EC 3.2.1.22). Catalysed by alpha-galactosidase: EUR_01350.
- 2-Methylbut-2-enoyl-CoA <=> (S)-2-Methylbutanoyl-CoA. (S)-2-Methylbutanoyl-CoA + Acceptor <=> 2-Methylbut-2-enoyl-CoA + Reduced acceptor (R03172, EC 1.3.8.1). Catalysed by butyryl-CoA dehydrogenase: EUR_03530.
- L-Selenocystathionine <=> Selenohomocysteine. L-Selenocystathionine + H2O <=> Selenohomocysteine + Ammonia + Pyruvate (R04941, EC 4.4.1.13). Catalysed by cysteine-S-conjugate beta-lyase: EUR_27950.
- Selenohomocysteine <=> L-Selenomethionine. Selenohomocysteine + 5-Methyltetrahydropteroyltri-L-glutamate <=> L-Selenomethionine + Tetrahydropteroyltri-L-glutamate (R09365, EC 2.1.1.13). Catalysed by 5-methyltetrahydrofolate--homocysteine methyltransferase: EUR_10190.
- Cobalt-precorrin 3 <=> Cobalt-precorrin 4. Cobalt-precorrin 3 + S-Adenosyl-L-methionine <=> Cobalt-precorrin 4 + S-Adenosyl-L-homocysteine (R05809, EC 2.1.1.131). Catalysed by precorrin-3B C17-methyltransferase / cobalt-factor III methyltransferase: EUR_15600.
- L-Allothreonine <=> Glycine. L-Allothreonine <=> Glycine + Acetaldehyde (R06171, EC 4.1.2.48). Catalysed by threonine aldolase: EUR_27630.
- Linamarin <=> Acetone cyanohydrin. Linamarin + H2O <=> Acetone cyanohydrin + beta-D-Glucose (R10040, EC 3.2.1.21). Catalysed by beta-glucosidase: EUR_17040, EUR_20760, EUR_24580.
- (S)-2-Aminobutanoate <=> 2-Oxobutanoate. (S)-2-Aminobutanoate + 2-Oxoglutarate <=> 2-Oxobutanoate + L-Glutamate (R10991, EC 2.6.1.42). Catalysed by branched-chain amino acid aminotransferase: EUR_27500.
- Isomaltose <=> D-Glucose. Isomaltose + H2O <=> alpha-D-Glucose + D-Glucose (R01718, EC 3.2.1.10). Catalysed by oligo-1,6-glucosidase: EUR_19480.
- Acyl-[acyl-carrier protein] <=> Acyl phosphate. Acyl-[acyl-carrier protein] + Orthophosphate <=> Acyl phosphate + Acyl-carrier protein (R12240, EC 2.3.1.274). Catalysed by phosphate acyltransferase: EUR_09630.
- Daidzin <=> Daidzein. Daidzin + H2O <=> Daidzein + beta-D-Glucose (R13051, EC 3.2.1.21). Catalysed by beta-glucosidase: EUR_17040, EUR_20760, EUR_24580.
- Acyl-[acyl-carrier protein] + Malonyl-[acyl-carrier protein] <=> 3-Oxoacyl-[acyl-carrier protein] + CO2 + Acyl-carrier protein (R02768, EC 2.3.1.179). Catalysed by 3-oxoacyl-[acyl-carrier-protein] synthase II: EUR_06160.

Other genes on the map:
- EUR_08920: ATP synthase F0 subcomplex A subunit [K02108]
- EUR_08940: ATP synthase F0 subcomplex B subunit [K02109]
- EUR_08930: ATP synthase F0 subcomplex C subunit [K02110]
- EUR_30560: ATP synthase F0 subcomplex C subunit [K02110]
- EUR_30590: ATP synthase F1 subcomplex alpha subunit [K02111; EC 7.1.2.2, 7.2.2.1]
- EUR_08980: ATP synthase F1 subcomplex beta subunit [K02112; EC 7.1.2.2, 7.2.2.1]
- EUR_30610: ATP synthase F1 subcomplex beta subunit [K02112; EC 7.1.2.2, 7.2.2.1]
- EUR_08950: ATP synthase, F1 delta subunit [K02113]
- EUR_08990: ATP synthase F1 subcomplex epsilon subunit [K02114]
- EUR_30620: ATP synthase F1 subcomplex epsilon subunit [K02114]
- EUR_08970: ATP synthase, F1 gamma subunit [K02115]
- EUR_30600: ATP synthase F1 subcomplex gamma subunit [K02115]
- EUR_08670: glucosamine-6-phosphate isomerase [K02564; EC 3.5.99.6]
- EUR_12360: Cell division protein FtsI/penicillin-binding protein 2 [K05364]
- EUR_03240: Membrane carboxypeptidase/penicillin-binding protein [K05366; EC 2.4.99.28, 3.4.16.4]
- EUR_05310: D-alanyl-D-alanine carboxypeptidase [K07258; EC 3.4.16.4]
- EUR_07140: D-alanyl-D-alanine carboxypeptidase [K07258; EC 3.4.16.4]
- EUR_12010: D-alanyl-D-alanine carboxypeptidase [K07258; EC 3.4.16.4]
- EUR_13220: D-alanyl-D-alanine carboxypeptidase [K07258; EC 3.4.16.4]
- EUR_06540: D-alanyl-D-alanine carboxypeptidase. [K07260; EC 3.4.17.14]
- EUR_18220: Cell division protein FtsI/penicillin-binding protein 2 [K08384]
- EUR_25550: Alpha-glucosidases, family 31 of glycosyl hydrolases [K15922; EC 3.2.1.199]
- EUR_06090: penicillin-binding protein, 1A family [K18770; EC 2.4.99.28, 3.4.16.4]
- EUR_25570: sulfoquinovose isomerase [K28652; EC 5.3.1.31]

Modules complete in this genome:
- Lysine biosynthesis, DAP aminotransferase pathway, aspartate => lysine (M00527)
- Valine/isoleucine biosynthesis, pyruvate => valine / 2-oxobutanoate => isoleucine (M00019)
- Cysteine biosynthesis, serine => cysteine (M00021)
- Tryptophan biosynthesis, chorismate => tryptophan (M00023)
- Ornithine biosynthesis, glutamate => ornithine (M00028)
- De novo pyrimidine biosynthesis, glutamine (+ PRPP) => UMP (M00051)
- beta-Oxidation, acyl-CoA synthesis (M00086)
- C1-unit interconversion, prokaryotes (M00140)
- Glycolysis, core module involving three-carbon compounds (M00002)
- Gluconeogenesis, oxaloacetate => fructose-6P (M00003)
- PRPP biosynthesis, ribose-5P => PRPP (M00005)
- Glycolysis (Embden-Meyerhof pathway), glucose => pyruvate (M00001)
- NAD biosynthesis, aspartate => quinolinate => NAD (M00115)
- Pentose phosphate pathway, non-oxidative phase, fructose-6P => ribose-5P (M00007)
- Proline biosynthesis, glutamate => proline (M00015)
- Threonine biosynthesis, aspartate => homoserine => threonine (M00018)
- Coenzyme A biosynthesis, pantothenate => CoA (M00120)
- Cobalamin biosynthesis, cobyrinate a,c-diamide => cobalamin (M00122)
- Galactose degradation, Leloir pathway, galactose => alpha-D-glucose-1P (M00632)
- UDP-Gal biosynthesis, Gal => UDP-Gal (M00554)
- Isoleucine biosynthesis, threonine => 2-oxobutanoate => isoleucine (M00570)
- F-type ATPase, prokaryotes and chloroplasts (M00157)
- Phosphate acetyltransferase-acetate kinase pathway, acetyl-CoA => acetate (M00579)
- Leucine biosynthesis, 2-oxoisovalerate => 2-oxoisocaproate (M00432)
- Fatty acid biosynthesis, elongation (M00083)
- Pyruvate oxidation, pyruvate => acetyl-CoA (M00307)
- Phosphatidylethanolamine (PE) biosynthesis, PA => PS => PE (M00093)
- Arginine biosynthesis, ornithine => arginine (M00844)
- Glycogen degradation, glycogen => glucose-6P (M00855)
- dTDP-L-Rha biosynthesis, Glc-1P => dTDP-L-Rha (M00793)
- Glycogen biosynthesis, glucose-1P => glycogen/starch (M00854)
- UDP-GlcNAc biosynthesis, prokaryotes, Fru-6P => UDP-GlcNAc (M00909)
- Pyridoxal phosphate biosynthesis, R5P + glyceraldehyde-3P + glutamine => pyridoxal-P (M00916)
- Thiamine salvage pathway, HMP/HET => TMP (M00899)
- UDP-MurNAc biosynthesis, Fru-6P => UDP-MurNAc (M00995)
- UDP-Galf biosynthesis, UDP-Glc => UDP-Galf (M01004)

Related pathways:
- Glycolysis / Gluconeogenesis; Citrate cycle (TCA cycle); Pentose phosphate pathway; Pentose and glucuronate interconversions; Fructose and mannose metabolism; Galactose metabolism; Fatty acid biosynthesis; Fatty acid degradation; Oxidative phosphorylation; Arginine biosynthesis; Purine metabolism; Pyrimidine metabolism; Alanine, aspartate and glutamate metabolism; Glycine, serine and threonine metabolism; Monobactam biosynthesis; Cysteine and methionine metabolism; Valine, leucine and isoleucine degradation; Valine, leucine and isoleucine biosynthesis; Lysine biosynthesis; Arginine and proline metabolism; Carbapenem biosynthesis; Histidine metabolism; Tyrosine metabolism; Phenylalanine metabolism; Benzoate degradation; Phenylalanine, tyrosine and tryptophan biosynthesis; Novobiocin biosynthesis; beta-Alanine metabolism; Taurine and hypotaurine metabolism; Selenocompound metabolism; Cyanoamino acid metabolism; D-Amino acid metabolism; Glutathione metabolism; Starch and sucrose metabolism; Other glycan degradation; Amino sugar and nucleotide sugar metabolism; Streptomycin biosynthesis; Polyketide sugar unit biosynthesis; Acarbose and validamycin biosynthesis; O-Antigen nucleotide sugar biosynthesis; Exopolysaccharide biosynthesis; Peptidoglycan biosynthesis; Teichoic acid biosynthesis; Glycerolipid metabolism; Glycerophospholipid metabolism; Sphingolipid metabolism; Pyruvate metabolism; Glyoxylate and dicarboxylate metabolism; Propanoate metabolism; Butanoate metabolism; C5-Branched dibasic acid metabolism; One carbon pool by folate; Methane metabolism; Carbon fixation by Calvin cycle; Other carbon fixation pathways; Thiamine metabolism; Riboflavin metabolism; Vitamin B6 metabolism; Nicotinate and nicotinamide metabolism; Pantothenate and CoA biosynthesis; Biotin metabolism; Folate biosynthesis; Porphyrin metabolism; Terpenoid backbone biosynthesis; Limonene degradation; Nitrogen metabolism; Sulfur metabolism; Degradation of flavonoids; Biosynthesis of various plant secondary metabolites
